JB_bin_30_pep (JianfengLiu1/Biohydrogen_GEMs_iMeta): Cofactor and Prosthetic Group Biosynthesis
Organism: an organism or community that the file does not name
83 reactions and 55 genes.
The model file names no subsystems; reactions are grouped by the subsystem or pathway that their identifiers have in BiGG, VMH, KEGG or MetaCyc, so a group may be only a fragment of its pathway.

- Chorismate + L-Glutamine -> 4-amino-4-deoxychorismate + L-Glutamate in the cytosol. 4-amino-4-deoxychorismate synthase (EC 2.6.1.85), encoded by JB_bin_30_GM000329 or JB_bin_30_GM001167 or (JB_bin_30_GM000329 and JB_bin_30_GM001167). Rhea 11672, 11673; KEGG R01716; MetaNetX MNXR95440.
- 4-amino-4-deoxychorismate -> 4-Aminobenzoate + H+ + Pyruvate in the cytosol. 4-aminobenzoate synthase (EC 4.1.3.38), encoded by JB_bin_30_GM000329 or JB_bin_30_GM000929. Rhea 16201, 16202; KEGG R05553; MetaNetX MNXR95436.
- Glyceraldehyde 3-phosphate + H+ + Pyruvate -> CO2 + 1-deoxy-D-xylulose 5-phosphate in the cytosol. 1-deoxy-D-xylulose 5-phosphate synthase (EC 2.2.1.7), encoded by JB_bin_30_GM000816. Rhea 12605, 12606; KEGG R05636; MetaNetX MNXR97831.
- 1-deoxy-D-xylulose 5-phosphate + H+ + NADPH -> 2-C-methyl-D-erythritol 4-phosphate + NADP+ in the cytosol. 1-deoxy-D-xylulose reductoisomerase (EC 1.1.1.267), encoded by JB_bin_30_GM000032. Rhea 13717, 13718; KEGG R05688; MetaNetX MNXR97830.
- 2-C-methyl-D-erythritol 4-phosphate + CTP + H+ -> 4-(cytidine 5'-diphospho)-2-C-methyl-D-erythritol + Diphosphate in the cytosol. 2-C-methyl-D-erythritol 4-phosphate cytidylyltransferase (EC 2.7.7.60), encoded by JB_bin_30_GM001489. Rhea 13429, 13430; KEGG R05633; MetaNetX MNXR96807.
- 4-(cytidine 5'-diphospho)-2-C-methyl-D-erythritol + ATP -> 2-phospho-4-(cytidine 5'-diphospho)-2-C-methyl-D-erythritol + ADP + H+ in the cytosol. 4-(cytidine 5'-diphospho)-2-C-methyl-D-erythritol kinase (EC 2.7.1.148), encoded by JB_bin_30_GM000835. Rhea 18437, 18438; KEGG R05634; MetaNetX MNXR96558.
- 2-phospho-4-(cytidine 5'-diphospho)-2-C-methyl-D-erythritol -> 2-C-methyl-D-erythritol 2,4-cyclodiphosphate + CMP in the cytosol. 2-C-methyl-D-erythritol 2,4-cyclodiphosphate synthase (EC 4.6.1.12), encoded by JB_bin_30_GM001710. Rhea 23864, 23865; KEGG R05637; MetaNetX MNXR101424.
- 2-C-methyl-D-erythritol 2,4-cyclodiphosphate + NADH -> 1-hydroxy-2-methyl-2-(E)-butenyl 4-diphosphate + H2O + NAD+ in the cytosol. 2C-methyl-D-erythritol 2,4 cyclodiphosphate dehydratase, no gene assigned. MetaNetX MNXR101448.
- 1-hydroxy-2-methyl-2-(E)-butenyl 4-diphosphate + H+ + NADH -> Dimethylallyl diphosphate + H2O + NAD+ in the cytosol. 1-hydroxy-2-methyl-2-(E)-butenyl 4-diphosphate reductase (dmpp) (EC 1.17.1.2), encoded by JB_bin_30_GM001060. MetaNetX MNXR97524.
- Dimethylallyl diphosphate + Isopentenyl diphosphate -> Geranyl diphosphate + Diphosphate in the cytosol. Dimethylallyltranstransferase (EC 2.5.1.1), encoded by JB_bin_30_GM000515 or JB_bin_30_GM001740. Rhea 22408, 22409; KEGG R01658; MetaNetX MNXR97512.
- Geranyl diphosphate + Isopentenyl diphosphate -> Farnesyl diphosphate + Diphosphate in the cytosol. Geranyltranstransferase (EC 2.5.1.10), encoded by JB_bin_30_GM000515 or JB_bin_30_GM001740. Rhea 19361, 19362; KEGG R02003; MetaNetX MNXR99634.
- Farnesyl diphosphate + 5 Isopentenyl diphosphate -> All-trans-Octaprenyl diphosphate + 5 Diphosphate in the cytosol. Octaprenyl pyrophosphate synthase (EC 2.5.1.90), encoded by JB_bin_30_GM000515. Rhea 27798, 27799; KEGG R09248; MetaNetX MNXR102153.
- 1,4-Dihydroxy-2-naphthoate + All-trans-Octaprenyl diphosphate -> 2-Demethylmenaquinone 8 + CO2 + H+ + Diphosphate in the cytosol. 1,4-dihydroxy-2-naphthoate octaprenyltransferase, no gene assigned. MetaNetX MNXR97406.
- 2-Demethylmenaquinone 8 + S-Adenosyl-L-methionine -> S-Adenosyl-L-homocysteine + H+ + Menaquinone 8 in the cytosol. S-adenosylmethione:2-demethylmenaquinone methyltransferase, no gene assigned. MetaNetX MNXR95823.
- Farnesyl diphosphate + 8 Isopentenyl diphosphate + H+ -> 8 Diphosphate + Undecaprenyl diphosphate in the cytosol. Undecaprenyl diphosphate synthase (EC 2.5.1.31), encoded by JB_bin_30_GM000856. MetaNetX MNXR105043.
- Isopentenyl diphosphate <-> Dimethylallyl diphosphate in the cytosol. Isopentenyl-diphosphate D-isomerase (EC 5.3.3.2), encoded by JB_bin_30_GM000375. Rhea 23284, 23285; KEGG R01123; MetaNetX MNXR100796.
- 1-hydroxy-2-methyl-2-(E)-butenyl 4-diphosphate + H+ + NADH -> H2O + Isopentenyl diphosphate + NAD+ in the cytosol. 1-hydroxy-2-methyl-2-(E)-butenyl 4-diphosphate reductase (ipdp) (EC 1.17.1.2), encoded by JB_bin_30_GM001060. MetaNetX MNXR100874.
- 1-deoxy-D-xylulose 5-phosphate + NAD+ + O-Phospho-4-hydroxy-L-threonine -> CO2 + 2 H2O + H+ + NADH + Pyridoxine 5'-phosphate + Phosphate in the cytosol. Pyridoxine 5'-phosphate synthase, encoded by JB_bin_30_GM000861 or (JB_bin_30_GM000351 and JB_bin_30_GM000861). MetaNetX MNXR102439.
- O2 + Pyridoxine 5'-phosphate -> Hydrogen peroxide + Pyridoxal 5'-phosphate in the cytosol. Pyridoxine 5'-phosphate oxidase (EC 1.4.3.5), encoded by JB_bin_30_GM001507. Rhea 15149, 15150; KEGG R00278; MetaNetX MNXR102438.
- D-Alanine + Pyridoxal 5'-phosphate -> Pyridoxamine 5'-phosphate + Pyruvate in the cytosol. D-alanine transaminase, encoded by JB_bin_30_GM001282. Rhea 28562, 28563; KEGG R01147; MetaNetX MNXR95697.
- H2O + O2 + Pyridoxamine 5'-phosphate -> Hydrogen peroxide + Ammonium + Pyridoxal 5'-phosphate in the cytosol. Pyridoxamine 5'-phosphate oxidase (EC 1.4.3.5), encoded by JB_bin_30_GM001507. Rhea 15817, 15818; KEGG R00277; MetaNetX MNXR103355.
- L-Alanine + Pyridoxal 5'-phosphate -> Pyridoxamine 5'-phosphate + Pyruvate in the cytosol. Alanine transaminase, encoded by JB_bin_30_GM001282. Rhea 30023, 30024; MetaNetX MNXR95699.
- NAD+ + Pyridoxine 5'-phosphate -> H+ + NADH + Pyridoxal 5'-phosphate in the cytosol. Pyridoxine 5'-phosphate oxidase (anaerboic, no gene assigned.
- ATP + Dihydropteroate + L-Glutamate -> ADP + 7,8-Dihydrofolate + H+ + Phosphate in the cytosol. Dihydrofolate synthase (EC 6.3.2.12, 6.3.2.17), encoded by JB_bin_30_GM001699. Rhea 23584, 23585; KEGG R02237; MetaNetX MNXR140043.
- 7,8-Dihydrofolate + H+ + NADPH <-> NADP+ + 5,6,7,8-Tetrahydrofolate in the cytosol. Dihydrofolate reductase (EC 1.5.1.3), encoded by JB_bin_30_GM000526. Rhea 15009, 15010; KEGG R00939; MetaNetX MNXR97401.
- ATP + L-Glutamate + TRNA (Glu) -> AMP + L-Glutamyl-tRNA(Glu) + Diphosphate in the cytosol. Glutamyl-tRNA synthetase (EC 6.1.1.17, 6.1.1.24), no gene assigned. KEGG R05578; MetaNetX MNXR100295.
- L-Glutamyl-tRNA(Glu) + H+ + NADPH -> L-Glutamate 1-semialdehyde + NADP+ + TRNA (Glu) in the cytosol. Glutamyl-tRNA reductase (EC 1.2.1.70), encoded by JB_bin_30_GM000175. KEGG R04109; MetaNetX MNXR100294.
- L-Glutamate 1-semialdehyde <-> 5-Amino-4-oxopentanoate in the cytosol. Glutamate-1-semialdehyde aminotransferase (EC 5.4.3.8), no gene assigned. Rhea 14265, 14266; KEGG R02272; MetaNetX MNXR99850.
- 2 5-Amino-4-oxopentanoate -> 2 H2O + H+ + Porphobilinogen in the cytosol. Porphobilinogen synthase (EC 4.2.1.24), no gene assigned. Rhea 24064, 24065; KEGG R00036; MetaNetX MNXR103095.
- H2O + 4 Porphobilinogen -> Hydroxymethylbilane + 4 Ammonium in the cytosol. Hydroxymethylbilane synthase (EC 2.5.1.61, 4.3.1.8), encoded by JB_bin_30_GM000174. Rhea 13185, 13186; KEGG R00084; MetaNetX MNXR100658.
- Hydroxymethylbilane -> H2O + Uroporphyrinogen III in the cytosol. Uroporphyrinogen-III synthase (EC 4.2.1.75), no gene assigned. Rhea 18965, 18966; KEGG R03165; MetaNetX MNXR105139.
- 4 H+ + Uroporphyrinogen III -> 4 CO2 + Coproporphyrinogen III in the cytosol. Uroporphyrinogen decarboxylase (uroporphyrinogen III) (EC 4.1.1.37), encoded by JB_bin_30_GM000797. Rhea 19865, 19866; KEGG R03197; MetaNetX MNXR105140.
- Coproporphyrinogen III + 2 H+ + O2 -> 2 CO2 + 2 H2O + Protoporphyrinogen IX in the cytosol. Coproporphyrinogen oxidase (O2 required) (EC 1.3.3.3), encoded by JB_bin_30_GM001765. Rhea 18257, 18258; KEGG R03220; MetaNetX MNXR96880.
- L-Glutamate + 2-Oxo-3-hydroxy-4-phosphobutanoate <-> 2-Oxoglutarate + O-Phospho-4-hydroxy-L-threonine in the cytosol. O-Phospho-4-hydroxy-L-threonine:2-oxoglutarate aminotransferase (EC 2.6.1.52), no gene assigned. Rhea 16573, 16574; KEGG R05085; MetaNetX MNXR102169.
- Adenosyl cobinamide + ATP -> Adenosyl cobinamide phosphate + ADP + H+ in the cytosol. Adenosyl cobinamide kinase (EC 2.7.1.156), encoded by JB_bin_30_GM001578. KEGG R05221; MetaNetX MNXR95465.
- L-Aspartate + H+ -> Beta-Alanine + CO2 in the cytosol. Aspartate 1-decarboxylase (EC 4.1.1.11, 4.1.1.15), encoded by JB_bin_30_GM001400. Rhea 19497, 19498; KEGG R00489; MetaNetX MNXR96077.
- Beta-Alanine + ATP + (R)-Pantoate -> AMP + H+ + (R)-Pantothenate + Diphosphate in the cytosol. Pantothenate synthase (EC 6.3.2.1), encoded by JB_bin_30_GM001402. Rhea 10912, 10913; KEGG R02473; MetaNetX MNXR102345.
- ATP + (R)-Pantothenate -> D-4'-Phosphopantothenate + ADP + H+ in the cytosol. Pantothenate kinase (EC 2.7.1.33), no gene assigned. Rhea 16373, 16374; KEGG R03018; MetaNetX MNXR103050.
- D-4'-Phosphopantothenate + CTP + L-Cysteine -> N-((R)-4-Phosphopantothenoyl)-L-cysteine + CMP + H+ + Diphosphate in the cytosol. Phosphopantothenate-cysteine ligase (EC 6.3.2.5), encoded by JB_bin_30_GM001371. Rhea 19397, 19398; KEGG R04231; MetaNetX MNXR103119.
- N-((R)-4-Phosphopantothenoyl)-L-cysteine + H+ -> CO2 + Pantetheine 4'-phosphate in the cytosol. Phosphopantothenoylcysteine decarboxylase (EC 4.1.1.36), encoded by JB_bin_30_GM001371. Rhea 16793, 16794; KEGG R03269; MetaNetX MNXR103098.
- D-Ribulose 5-phosphate -> 3,4-dihydroxy-2-butanone 4-phosphate + Formate in the cytosol. 3,4-Dihydroxy-2-butanone-4-phosphate synthase (EC 4.1.99.12), encoded by JB_bin_30_GM000850. KEGG R07281; MetaNetX MNXR97178.
- 4-(1-D-Ribitylamino)-5-aminouracil + 3,4-dihydroxy-2-butanone 4-phosphate -> 6,7-Dimethyl-8-(1-D-ribityl)lumazine + 2 H2O + Phosphate in the cytosol. Riboflavin synthase (EC 2.5.1.78, 2.5.1.9), no gene assigned. KEGG R04457; MetaNetX MNXR97501.
- 2 6,7-Dimethyl-8-(1-D-ribityl)lumazine -> 4-(1-D-Ribitylamino)-5-aminouracil + Riboflavin C17H20N4O6 in the cytosol. Riboflavin synthase (EC 2.5.1.9), no gene assigned. Rhea 20772, 20773; KEGG R00066; MetaNetX MNXR103430.
- ATP + Riboflavin C17H20N4O6 -> ADP + FMN C17H19N4O9P + H+ in the cytosol. Riboflavin kinase (EC 2.7.1.26), encoded by JB_bin_30_GM000608. Rhea 14357, 14358; KEGG R00549; MetaNetX MNXR103429.
- ATP + FMN C17H19N4O9P + H+ -> FAD + Diphosphate in the cytosol. FMN adenylyltransferase (EC 2.7.7.2), encoded by JB_bin_30_GM000608. Rhea 17237, 17238; KEGG R00161; MetaNetX MNXR95501.
- FMN C17H19N4O9P + H+ + NADPH -> Reduced FMN + NADP+ in the cytosol. FMN reductase (EC 1.5.1.-, 1.5.1.38, 1.5.1.39), encoded by JB_bin_30_GM000586 or JB_bin_30_GM001341. Rhea 21624, 21625; KEGG R05706; MetaNetX MNXR99597.
- H+ + O-Succinylbenzoyl-CoA -> 1,4-dihydroxy-2-napthoyl-CoA + H2O in the cytosol. 1,4-dihydroxy-2-napthoyl-CoA synthase, encoded by JB_bin_30_GM001233. MetaNetX MNXR97412.
- 1,4-dihydroxy-2-napthoyl-CoA + H2O -> CoA + 1,4-Dihydroxy-2-naphthoate + H+ in the cytosol. 1,4-dihydroxy-2-napthoyl-CoA thioesterase, no gene assigned. MetaNetX MNXR97413.
- ATP + Dephospho-CoA -> ADP + CoA + H+ in the cytosol. Dephospho-CoA kinase (EC 2.7.1.24), encoded by JB_bin_30_GM000109. Rhea 18245, 18246; KEGG R00130; MetaNetX MNXR97762.
- D-Erythrose 4-phosphate + H2O + NAD+ <-> 4-Phospho-D-erythronate + 2 H+ + NADH in the cytosol. Erythrose 4-phosphate dehydrogenase (EC 1.2.1.72), encoded by JB_bin_30_GM001480. Rhea 12056, 12057; KEGG R01825; MetaNetX MNXR97842.
- 4-Phospho-D-erythronate + NAD+ <-> H+ + NADH + 2-Oxo-3-hydroxy-4-phosphobutanoate in the cytosol. Erythronate 4-phosphate (4per) dehydrogenase (EC 1.1.1.290), no gene assigned. Rhea 18829, 18830; KEGG R04210; MetaNetX MNXR102495.
- FAD + H+ + NADPH -> FADH2 + NADP+ in the cytosol. FAD reductase (EC 1.5.1.30, 1.5.1.45), encoded by JB_bin_30_GM000586. Rhea 30151, 30152; KEGG R09520; MetaNetX MNXR99216.
- ATP + GDP -> AMP + H+ + Guanosine 3',5'-bis(diphosphate) in the cytosol. GDP diphosphokinase (EC 2.7.6.5), encoded by JB_bin_30_GM000990 or JB_bin_30_GM001045. Rhea 28098, 28099; MetaNetX MNXR100088.
- H2O + Guanosine 3',5'-bis(diphosphate) -> GDP + Diphosphate in the cytosol. Guanosine-3',5'-bis(diphosphate) 3'-diphosphatase (EC 3.1.7.2), encoded by JB_bin_30_GM000990 or JB_bin_30_GM001683. Rhea 14253, 14254; KEGG R00336; MetaNetX MNXR103109.
- GTP + H2O -> 2-Amino-4-hydroxy-6-(erythro-1,2,3-trihydroxypropyl)dihydropteridine triphosphate + Formate + H+ in the cytosol. GTP cyclohydrolase I (EC 3.5.4.16), encoded by JB_bin_30_GM000414. Rhea 17473, 17474; KEGG R00424; MetaNetX MNXR100453.
- 2-Amino-4-hydroxy-6-(erythro-1,2,3-trihydroxypropyl)dihydropteridine triphosphate + H2O -> Dihydroneopterin monophosphate + H+ + Diphosphate in the cytosol. Dihydroneopterin triphosphate pyrophosphatase (EC 3.6.1.67), encoded by JB_bin_30_GM001057. Rhea 25302, 25303; KEGG R04638; MetaNetX MNXR97680.
- Dihydroneopterin monophosphate + H2O -> Dihydroneopterin + Phosphate in the cytosol. Dihydroneopterin monophosphate dephosphorylase (EC 3.6.1.-), encoded by JB_bin_30_GM001057. Rhea 25306, 25307; KEGG R04621; MetaNetX MNXR126238.
- GTP + 3 H2O -> 2,5-Diamino-6-(ribosylamino)-4-(3H)-pyrimidinone 5'-phosphate + Formate + 2 H+ + Diphosphate in the cytosol. GTP cyclohydrolase II (25drapp) (EC 3.5.4.25), encoded by JB_bin_30_GM000850. Rhea 23704, 23705; KEGG R00425; MetaNetX MNXR100455.
- 2,5-Diamino-6-(ribosylamino)-4-(3H)-pyrimidinone 5'-phosphate + H2O + H+ -> 5-Amino-6-(5'-phosphoribosylamino)uracil + Ammonium in the cytosol. Diaminohydroxyphosphoribosylaminopryrimidine deaminase (25drapp) (EC 3.5.4.26), encoded by JB_bin_30_GM001064. Rhea 21868, 21869; KEGG R03459; MetaNetX MNXR97435.
- 5-Amino-6-(5'-phosphoribosylamino)uracil + H+ + NADPH -> 5-Amino-6-(5'-phosphoribitylamino)uracil + NADP+ in the cytosol. 5-amino-6-(5-phosphoribosylamino)uracil reductase (EC 1.1.1.193), encoded by JB_bin_30_GM001064. Rhea 17845, 17846; KEGG R03458; MetaNetX MNXR95898.
- 5-Amino-6-(5'-phosphoribitylamino)uracil + H2O -> 4-(1-D-Ribitylamino)-5-aminouracil + Phosphate in the cytosol. Pyrimidine phosphatase (EC 3.1.3.-, 3.1.3.104), encoded by JB_bin_30_GM000380. Rhea 25197, 25198; KEGG R07280; MetaNetX MNXR96145.
- ATP + GTP -> AMP + Guanosine 3'-diphosphate 5'-triphosphate + H+ in the cytosol. GTP diphosphokinase (EC 2.7.6.5), encoded by JB_bin_30_GM000990 or JB_bin_30_GM001045. Rhea 22088, 22089; KEGG R00429; MetaNetX MNXR100457.
- Guanosine 3'-diphosphate 5'-triphosphate + H2O -> GTP + Diphosphate in the cytosol. Guanosine 3'-diphosphate 5'-triphosphate 3'-diphosphatase (EC 3.1.7.2), encoded by JB_bin_30_GM001683. Rhea 33055, 33056; MetaNetX MNXR100094.
- 4-Methyl-5-(2-hydroxyethyl)-thiazole + ATP -> 4-Methyl-5-(2-phosphoethyl)-thiazole + ADP + H+ in the cytosol. Hydroxyethylthiazole kinase (EC 2.7.1.50), encoded by JB_bin_30_GM001286. Rhea 24212, 24213; KEGG R04448; MetaNetX MNXR100611.
- 2-Methyl-4-amino-5-hydroxymethylpyrimidine diphosphate + 4-Methyl-5-(2-phosphoethyl)-thiazole + H+ -> Diphosphate + Thiamin monophosphate in the cytosol. Thiamine-phosphate diphosphorylase (EC 2.5.1.3), encoded by JB_bin_30_GM001284 or JB_bin_30_GM001285. Rhea 22328, 22329; KEGG R03223; MetaNetX MNXR104908.
- ATP + Thiamin monophosphate -> ADP + Thiamine diphosphate in the cytosol. Thiamine-phosphate kinase (EC 2.7.4.16), no gene assigned. Rhea 15913, 15914; KEGG R00617; MetaNetX MNXR104907.
- 4-Amino-5-hydroxymethyl-2-methylpyrimidine + ATP -> 4-Amino-2-methyl-5-phosphomethylpyrimidine + ADP + H+ in the cytosol. Hydroxymethylpyrimidine kinase (ATP) (EC 2.7.1.49), encoded by JB_bin_30_GM001284. MetaNetX MNXR143164.
- 4-Amino-2-methyl-5-phosphomethylpyrimidine + ATP -> 2-Methyl-4-amino-5-hydroxymethylpyrimidine diphosphate + ADP in the cytosol. Phosphomethylpyrimidine kinase (EC 2.7.4.7), encoded by JB_bin_30_GM001284. MetaNetX MNXR143305.
- Chorismate <-> Isochorismate in the cytosol. Isochorismate synthase (EC 5.4.4.2), encoded by JB_bin_30_GM001235. Rhea 18985, 18986; KEGG R01717; MetaNetX MNXR100784.
- 3-Methyl-2-oxobutanoate + H2O + 5,10-Methylenetetrahydrofolate -> 2-Dehydropantoate + 5,6,7,8-Tetrahydrofolate in the cytosol. 3-methyl-2-oxobutanoate hydroxymethyltransferase (EC 2.1.2.11), encoded by JB_bin_30_GM000327. Rhea 11824, 11825; KEGG R01226; MetaNetX MNXR101702.
- 2-Dehydropantoate + H+ + NADPH -> NADP+ + (R)-Pantoate in the cytosol. 2-dehydropantoate 2-reductase (EC 1.1.1.169), encoded by JB_bin_30_GM001152. Rhea 16233, 16234; KEGG R02472; MetaNetX MNXR97779.
- H2O + NAD+ -> AMP + 2 H+ + NMN in the cytosol. NAD diphosphatase (EC 3.6.1.22, 3.6.1.9), encoded by JB_bin_30_GM001049. Rhea 11800, 11801; KEGG R00103; MetaNetX MNXR101861.
- ATP + H+ + NMN -> NAD+ + Diphosphate in the cytosol. Nicotinamide-nucleotide adenylyltransferase (EC 2.7.7.1, 2.7.7.18), encoded by JB_bin_30_GM001560. Rhea 21360, 21361; KEGG R00137; MetaNetX MNXR95841.
- H2O + NMN -> Ammonium + Nicotinate D-ribonucleotide in the cytosol. Nicotinamide-nucleotide amidase (EC 3.5.1.42), encoded by JB_bin_30_GM001356. Rhea 12400, 12401; KEGG R02322; MetaNetX MNXR101969.
- ATP + NAD+ -> ADP + H+ + NADP+ in the cytosol. NAD kinase (EC 2.7.1.23), encoded by JB_bin_30_GM000858. Rhea 18629, 18630; KEGG R00104; MetaNetX MNXR101882.
- H2O + Nicotinamide -> Nicotinate + Ammonium in the cytosol. Nicotinamidase (EC 3.5.1.19), encoded by JB_bin_30_GM000152. Rhea 14545, 14546; KEGG R01268; MetaNetX MNXR101977.
- O-Succinylbenzoyl-CoA -> CoA + 1,4-Dihydroxy-2-naphthoate in the cytosol. Naphthoate synthase (EC 4.1.3.36), encoded by JB_bin_30_GM001233. Rhea 15525, 15526; KEGG R04150; MetaNetX MNXR102012.
- Dihydroxyacetone phosphate + Iminoaspartate -> 2 H2O + Phosphate + Quinolinate in the cytosol. Quinolinate synthase (EC 2.5.1.72), encoded by JB_bin_30_GM001769. Rhea 25888, 25889; KEGG R04292; MetaNetX MNXR103400.
- 2 H+ + 5-Phospho-alpha-D-ribose 1-diphosphate + Quinolinate -> CO2 + Nicotinate D-ribonucleotide + Diphosphate in the cytosol. Nicotinate-nucleotide diphosphorylase (carboxylating) (EC 2.4.2.19), encoded by JB_bin_30_GM001165. Rhea 12733, 12734; KEGG R03348; MetaNetX MNXR101980.
- 5-amino-1-(5-phospho-D-ribosyl)imidazole + H2O + NAD+ -> 2 Formate + 4-Amino-2-methyl-5-phosphomethylpyrimidine + 3 H+ + NADH in the cytosol. 4-amino-2-methyl-5-phosphomethylpyrimidine synthetase, no gene assigned.
- Chorismate -> 4-Hydroxybenzoate + Pyruvate in the cytosol. Chorismate pyruvate lyase (EC 4.1.3.40), no gene assigned.
- 2 [4Fe-4S] iron-sulfur cluster + Hydrogen peroxide + 2 H+ -> 2 [3Fe-4S] damaged iron-sulfur cluster + 2 Iron (Fe3+) + 2 H2O in the cytosol. Iron-sulfur cluster damage (peroxide, spontaneous), spontaneous (no gene). MetaNetX MNXR99585.
- [3Fe-4S] damaged iron-sulfur cluster + Fe2+ -> [4Fe-4S] iron-sulfur cluster in the cytosol. Iron-sulfur cluster repair, encoded by JB_bin_30_GM001220. MetaNetX MNXR99587.